# Porphyrin metabolism - Candidatus Kinetoplastidibacterium blastocrithidiae TCC012E
KEGG pathway kbt00860
Organism: Candidatus Kinetoplastidibacterium blastocrithidiae TCC012E (Prokaryotes > Bacteria > Betaproteobacteria > Kinetoplastidibacterium)
Derived from the reference map by orthology, which does not show that the pathway is active here.
Class: Metabolism > Metabolism of cofactors and vitamins

## Heme biosynthesis, plants and bacteria, glutamate => heme (module M00121, partly present)
1. L-Glutamate => L-Glutamyl-tRNA(Glu). tRNA(Glu) + L-Glutamate + ATP <=> L-Glutamyl-tRNA(Glu) + Diphosphate + AMP (R05578, EC 6.1.1.17). Catalysed by glutamyl-tRNA synthetase: BCUE_0034.
2. L-Glutamyl-tRNA(Glu) => (S)-4-Amino-5-oxopentanoate. L-Glutamyl-tRNA(Glu) + NADPH + H+ <=> (S)-4-Amino-5-oxopentanoate + tRNA(Glu) + NADP+ (R04109, EC 1.2.1.70). Catalysed by glutamyl-tRNA reductase: BCUE_0290.
3. (S)-4-Amino-5-oxopentanoate => 5-Aminolevulinate. 5-Aminolevulinate <=> (S)-4-Amino-5-oxopentanoate (R02272, EC 5.4.3.8). Catalysed by glutamate-1-semialdehyde 2,1-aminomutase: BCUE_0049.
4. 5-Aminolevulinate => Porphobilinogen. 2 5-Aminolevulinate <=> Porphobilinogen + 2 H2O (R00036, EC 4.2.1.24). Catalysed by porphobilinogen synthase: BCUE_0153.
5. Porphobilinogen => Hydroxymethylbilane. 4 Porphobilinogen + H2O <=> Hydroxymethylbilane + 4 Ammonia (R00084, EC 2.5.1.61). Catalysed by hydroxymethylbilane synthase: BCUE_0444.
6. Hydroxymethylbilane => Uroporphyrinogen III. Hydroxymethylbilane <=> Uroporphyrinogen III + H2O (R03165, EC 4.2.1.75). Catalysed by uroporphyrinogen-III synthase: BCUE_0445.
7. Uroporphyrinogen III => Coproporphyrinogen III. Uroporphyrinogen III <=> Coproporphyrinogen III + 4 CO2 (R03197, EC 4.1.1.37). Catalysed by uroporphyrinogen decarboxylase: BCUE_0276.
8. Coproporphyrinogen III => Protoporphyrinogen IX. Reaction R03220 or R06895. No gene is listed for this step.
9. Protoporphyrinogen IX => Protoporphyrin. Reaction R03222 or R09489 or R12605. No gene is listed for this step.
10. Protoporphyrin => Heme. Protoporphyrin + Fe2+ <=> Heme + 2 H+ (R00310, EC 4.98.1.1). Catalysed by protoporphyrin/coproporphyrin ferrochelatase: BCUE_0806.

## Further reactions
Uroporphyrinogen III => Precorrin 2. 2 S-Adenosyl-L-methionine + Uroporphyrinogen III <=> 2 S-Adenosyl-L-homocysteine + Precorrin 2 (R03194, EC 2.1.1.107). Catalysed by uroporphyrin-III C-methyltransferase: BCUE_0446.
Coproporphyrin III => Fe-coproporphyrin III. Fe-coproporphyrin III + 2 H+ <=> Coproporphyrin III + Fe2+ (R11329, EC 4.99.1.9). Catalysed by protoporphyrin/coproporphyrin ferrochelatase: BCUE_0806.
Uroporphyrinogen I => Coproporphyrinogen I. Uroporphyrinogen I <=> Coproporphyrinogen I + 4 CO2 (R04972, EC 4.1.1.37). Catalysed by uroporphyrinogen decarboxylase: BCUE_0276.
